Pathway: Biosynthesis of secondary metabolites - Aeromonas sp. 2692-1 (part 3 of 3)
KEGG pathway aej01110
Organism: Aeromonas sp. 2692-1 (Prokaryotes > Bacteria > other Gammaproteobacteria > Aeromonas)
Genes are placed on KEGG's reference pathway by orthology. The organism may not use every step.

Further reactions
  N-Acetyl-L-glutamate 5-semialdehyde <=> N-Acetyl-L-glutamate 5-phosphate. N-Acetyl-L-glutamate 5-semialdehyde + Orthophosphate + NADP+ <=> N-Acetyl-L-glutamate 5-phosphate + NADPH + H+ (R03443, EC 1.2.1.38). Catalysed by N-acetyl-gamma-glutamyl-phosphate reductase: argC (E5E97_07240).
  L-Ornithine <=> Putrescine. L-Ornithine <=> Putrescine + CO2 (R00670, EC 4.1.1.17). Catalysed by ornithine decarboxylase: E5E97_10970.
  S-Adenosylmethioninamine + Putrescine <=> Spermidine. S-Adenosylmethioninamine + Putrescine <=> 5'-Methylthioadenosine + Spermidine (R01920, EC 2.5.1.16). Catalysed by spermidine synthase: E5E97_05630.
  sn-Glycerol 3-phosphate <=> Glycerone phosphate. sn-Glycerol 3-phosphate + NAD+ <=> Glycerone phosphate + NADH + H+ (R00842, EC 1.1.1.94). Catalysed by glycerol-3-phosphate dehydrogenase (NAD(P)+): gpsA (E5E97_05705).
  sn-Glycerol 3-phosphate <=> Glycerone phosphate. sn-Glycerol 3-phosphate + NADP+ <=> Glycerone phosphate + NADPH + H+ (R00844, EC 1.1.1.94). Catalysed by glycerol-3-phosphate dehydrogenase (NAD(P)+): gpsA.
  sn-Glycerol 3-phosphate <=> Glycerone phosphate. sn-Glycerol 3-phosphate + FAD <=> Glycerone phosphate + FADH2 (R00848, EC 1.1.5.3). Catalysed by glycerol-3-phosphate dehydrogenase: E5E97_13380, glpA (E5E97_15130); glycerol-3-phosphate dehydrogenase subunit B: glpB (E5E97_15125); glycerol-3-phosphate dehydrogenase subunit C: glpC (E5E97_15120).
  sn-Glycerol 3-phosphate <=> 1-Acyl-sn-glycerol 3-phosphate. sn-Glycerol 3-phosphate + Acyl-CoA <=> 1-Acyl-sn-glycerol 3-phosphate + CoA (R00851, EC 2.3.1.15). Catalysed by glycerol-3-phosphate O-acyltransferase: plsB (E5E97_05105).
  sn-Glycerol 3-phosphate <=> 1-Acyl-sn-glycerol 3-phosphate. Acyl phosphate + sn-Glycerol 3-phosphate <=> 1-Acyl-sn-glycerol 3-phosphate + Orthophosphate (R12241, EC 2.3.1.275). Catalysed by acyl phosphate:glycerol-3-phosphate acyltransferase: plsY (E5E97_01970).
  D-Ribulose 5-phosphate <=> D-Xylulose 5-phosphate (R01529, EC 5.1.3.1). Catalysed by ribulose-phosphate 3-epimerase: E5E97_21865.
  2-Polyprenyl-6-methoxyphenol <=> 2-Polyprenyl-6-methoxy-1,4-benzoquinone. 2-Polyprenyl-6-methoxyphenol + Oxygen <=> 2-Polyprenyl-6-methoxy-1,4-benzoquinone + H2O (R08773, EC 1.14.13.-). Catalysed by 2-octaprenyl-6-methoxyphenol hydroxylase: ubiH.
  2-Polyprenyl-6-methoxy-1,4-benzoquinone <=> 2-Polyprenyl-3-methyl-6-methoxy-1,4-benzoquinone. 2-Polyprenyl-6-methoxy-1,4-benzoquinone + S-Adenosyl-L-methionine <=> 2-Polyprenyl-3-methyl-6-methoxy-1,4-benzoquinone + S-Adenosyl-L-homocysteine (R08774). Catalysed by demethylmenaquinone methyltransferase / 2-methoxy-6-polyprenyl-1,4-benzoquinol methylase: ubiE.
  2-Polyprenyl-3-methyl-6-methoxy-1,4-benzoquinone <=> 2-Polyprenyl-3-methyl-5-hydroxy-6-methoxy-1,4-benzoquinone. 2-Polyprenyl-3-methyl-6-methoxy-1,4-benzoquinone + Reduced acceptor + Oxygen <=> 2-Polyprenyl-3-methyl-5-hydroxy-6-methoxy-1,4-benzoquinone + Acceptor + H2O (R08775, EC 1.14.13.-). Catalysed by 3-demethoxyubiquinol 3-hydroxylase: ubiF.
  D-Fructose 6-phosphate <=> D-Fructose 1,6-bisphosphate. ATP + D-Fructose 6-phosphate <=> ADP + D-Fructose 1,6-bisphosphate (R00756, EC 2.7.1.11). Catalysed by 6-phosphofructokinase 1: pfkA (E5E97_15530).
  D-Fructose 1,6-bisphosphate <=> Glycerone phosphate + D-Glyceraldehyde 3-phosphate (R01068, EC 4.1.2.13). Catalysed by fructose-bisphosphate aldolase, class II: fbaA (E5E97_08480).
  D-Glyceraldehyde 3-phosphate <=> Glycerone phosphate (R01015, EC 5.3.1.1). Catalysed by triosephosphate isomerase (TIM): E5E97_15535, E5E97_22490.
  D-Glyceraldehyde 3-phosphate <=> 3-Phospho-D-glyceroyl phosphate. D-Glyceraldehyde 3-phosphate + Orthophosphate + NAD+ <=> 3-Phospho-D-glyceroyl phosphate + NADH + H+ (R01061, EC 1.2.1.12). Catalysed by glyceraldehyde 3-phosphate dehydrogenase (phosphorylating): gap (E5E97_00520), E5E97_22750.
  D-Glyceraldehyde 3-phosphate + D-Fructose 6-phosphate <=> D-Erythrose 4-phosphate + D-Xylulose 5-phosphate. D-Fructose 6-phosphate + D-Glyceraldehyde 3-phosphate <=> D-Erythrose 4-phosphate + D-Xylulose 5-phosphate (R01067, EC 2.2.1.1). Catalysed by transketolase: tkt (E5E97_21240).
  D-Glyceraldehyde 3-phosphate + Sedoheptulose 7-phosphate <=> D-Xylulose 5-phosphate + D-Ribose 5-phosphate. Sedoheptulose 7-phosphate + D-Glyceraldehyde 3-phosphate <=> D-Ribose 5-phosphate + D-Xylulose 5-phosphate (R01641, EC 2.2.1.1). Catalysed by transketolase: tkt.
  D-Ribose 5-phosphate <=> 5-Phospho-alpha-D-ribose 1-diphosphate. ATP + D-Ribose 5-phosphate <=> AMP + 5-Phospho-alpha-D-ribose 1-diphosphate (R01049, EC 2.7.6.1). Catalysed by ribose-phosphate pyrophosphokinase: E5E97_21410.
  D-Ribose 5-phosphate <=> D-Ribulose 5-phosphate (R01056, EC 5.3.1.6). Catalysed by ribose 5-phosphate isomerase A: rpiA (E5E97_18985).
  D-Glyceraldehyde 3-phosphate + Sedoheptulose 7-phosphate <=> D-Erythrose 4-phosphate + D-Fructose 6-phosphate. Sedoheptulose 7-phosphate + D-Glyceraldehyde 3-phosphate <=> D-Erythrose 4-phosphate + D-Fructose 6-phosphate (R08575, EC 2.2.1.2). Catalysed by transaldolase: tal (E5E97_21335).
  D-Fructose 6-phosphate <=> D-Fructose 1,6-bisphosphate. D-Fructose 1,6-bisphosphate + H2O <=> D-Fructose 6-phosphate + Orthophosphate (R00762, EC 3.1.3.11). Catalysed by fructose-1,6-bisphosphatase II: glpX (E5E97_06590); fructose-1,6-bisphosphatase I: E5E97_17425.
  L-2-Aminoadipate <=> 2-Oxoadipate. L-2-Aminoadipate + 2-Oxoglutarate <=> 2-Oxoadipate + L-Glutamate (R01939, EC 2.6.1.39). Catalysed by 2-aminoadipate transaminase: E5E97_23380.
  2-Oxoadipate <=> Glutaryl-CoA. 2-Oxoadipate + CoA + NAD+ <=> Glutaryl-CoA + CO2 + NADH + H+ (R01933, EC 1.2.1.-). Catalysed by dihydrolipoyl dehydrogenase: lpdA; 2-oxoglutarate dehydrogenase E2 component (dihydrolipoamide succinyltransferase): odhB.
  Glutaryl-CoA <=> Crotonoyl-CoA. Glutaryl-CoA + Electron-transferring flavoprotein <=> Crotonoyl-CoA + Reduced electron-transferring flavoprotein + CO2 (R02488, EC 1.3.8.6). Catalysed by glutaryl-CoA dehydrogenase: E5E97_10875.
  Indole <=> L-Tryptophan. L-Serine + Indole <=> L-Tryptophan + H2O (R00674, EC 4.2.1.20). Catalysed by tryptophan synthase alpha chain: trpA; tryptophan synthase beta chain: trpB.
  L-Arginine <=> L-Citrulline. L-Arginine + H2O <=> L-Citrulline + Ammonia (R00552, EC 3.5.3.6). Catalysed by arginine deiminase: arcA (E5E97_03235).
  L-Arginine <=> Agmatine. L-Arginine <=> Agmatine + CO2 (R00566, EC 4.1.1.19). Catalysed by arginine decarboxylase: speA (E5E97_13175).
  Agmatine <=> N-Carbamoylputrescine. Agmatine + H2O <=> N-Carbamoylputrescine + Ammonia (R01416, EC 3.5.3.12). Catalysed by agmatine deiminase: E5E97_02770, aguA (E5E97_08235).
  Prephenate <=> 3-(4-Hydroxyphenyl)pyruvate. Prephenate + NAD+ <=> 3-(4-Hydroxyphenyl)pyruvate + CO2 + NADH + H+ (R01728, EC 1.3.1.12). Catalysed by chorismate mutase / prephenate dehydrogenase: tyrA.
  Isocitrate <=> 2-Oxoglutarate. Isocitrate + NAD+ <=> 2-Oxoglutarate + CO2 + NADH + H+ (R00709, EC 1.1.1.41). Catalysed by isocitrate dehydrogenase (NAD+): E5E97_10390.
  Isocitrate <=> Oxalosuccinate. Isocitrate + NADP+ <=> Oxalosuccinate + NADPH + H+ (R01899, EC 1.1.1.42). Catalysed by isocitrate dehydrogenase: E5E97_12125.
  Oxalosuccinate <=> 2-Oxoglutarate. Oxalosuccinate <=> 2-Oxoglutarate + CO2 (R00268, EC 1.1.1.42). Catalysed by isocitrate dehydrogenase: E5E97_12125.
  (S)-Malate <=> Fumarate. (S)-Malate <=> Fumarate + H2O (R01082, EC 4.2.1.2). Catalysed by fumarate hydratase, class I: E5E97_15265; fumarate hydratase, class II: fumC (E5E97_22415).
  D-Glucose 1-phosphate <=> alpha-D-Glucose 6-phosphate (R00959, EC 5.4.2.2). Catalysed by phosphoglucomutase: E5E97_12780.
  alpha-D-Glucose 6-phosphate <=> beta-D-Glucose 6-phosphate (R02739, EC 5.1.3.15, 5.3.1.9). Catalysed by glucose-6-phosphate 1-epimerase: E5E97_00525; glucose-6-phosphate isomerase: E5E97_04960; glucose-6-phosphate isomerase, archaeal: E5E97_15730.
  D-Glucono-1,5-lactone 6-phosphate <=> 6-Phospho-D-gluconate. D-Glucono-1,5-lactone 6-phosphate + H2O <=> 6-Phospho-D-gluconate (R02035, EC 3.1.1.31). Catalysed by 6-phosphogluconolactonase: E5E97_20890.
  alpha-D-Glucose 6-phosphate <=> beta-D-Fructose 6-phosphate (R02740, EC 5.3.1.9). Catalysed by glucose-6-phosphate isomerase: E5E97_04960; glucose-6-phosphate isomerase, archaeal: E5E97_15730.
  alpha-D-Glucose 6-phosphate <=> D-Fructose 6-phosphate (R13199, EC 5.3.1.9). Catalysed by glucose-6-phosphate isomerase: E5E97_04960; glucose-6-phosphate isomerase, archaeal: E5E97_15730.
  D-Glucose 1-phosphate <=> D-Glucose 6-phosphate (R08639, EC 5.4.2.2). Catalysed by phosphoglucomutase: E5E97_12780.
  D-Glucose 6-phosphate <=> D-Glucose. ATP + D-Glucose <=> ADP + D-Glucose 6-phosphate (R00299, EC 2.7.1.2). Catalysed by glucokinase: E5E97_11410.
  D-Gluconic acid <=> 6-Phospho-D-gluconate. ATP + D-Gluconic acid <=> ADP + 6-Phospho-D-gluconate (R01737, EC 2.7.1.12). Catalysed by gluconokinase: E5E97_05660.
  D-Glucose 6-phosphate <=> D-Fructose 6-phosphate (R00771, EC 5.3.1.9). Catalysed by glucose-6-phosphate isomerase: E5E97_04960; glucose-6-phosphate isomerase, archaeal: E5E97_15730.
  1D-myo-Inositol 3-phosphate <=> myo-Inositol. 1D-myo-Inositol 3-phosphate + H2O <=> myo-Inositol + Orthophosphate (R01187, EC 3.1.3.25). Catalysed by myo-inositol-1(or 4)-monophosphatase: suhB (E5E97_13765).
  Starch <=> D-Glucose 1-phosphate. Starch + Orthophosphate <=> Amylose + D-Glucose 1-phosphate (R02111, EC 2.4.1.1). Catalysed by glycogen phosphorylase: E5E97_15285; 4-alpha-glucanotransferase: malQ (E5E97_00515); pullulanase: pulA (E5E97_07425).
  Starch <=> Maltose + Dextrin. Starch <=> Dextrin + Maltose (R02112, EC 3.2.1.1). Catalysed by alpha-amylase: E5E97_08755, E5E97_10710, E5E97_11130.
  Maltodextrin <=> Maltose. Maltodextrin + H2O <=> Maltose (R11262, EC 3.2.1.1). Catalysed by alpha-amylase: E5E97_08755, E5E97_10710, E5E97_11130.
  L-Homoserine <=> O-Succinyl-L-homoserine. Succinyl-CoA + L-Homoserine <=> CoA + O-Succinyl-L-homoserine (R01777, EC 2.3.1.46). Catalysed by homoserine O-succinyltransferase/O-acetyltransferase: metA (E5E97_06720).
  O-Succinyl-L-homoserine <=> Succinate + L-Cystathionine. O-Succinyl-L-homoserine + L-Cysteine <=> L-Cystathionine + Succinate (R03260, EC 2.5.1.48). Catalysed by cystathionine gamma-synthase: metB (E5E97_07215).
  Succinate <=> Succinyl-CoA. ATP + Succinate + CoA <=> ADP + Orthophosphate + Succinyl-CoA (R00405, EC 6.2.1.5). Catalysed by succinyl-CoA synthetase alpha subunit: sucD (E5E97_14885); succinyl-CoA synthetase beta subunit: sucC (E5E97_14880).
  Succinate <=> Fumarate. Quinone + Succinate <=> Hydroquinone + Fumarate (R02164, EC 1.3.5.1). Catalysed by succinate dehydrogenase flavoprotein subunit: sdhA (E5E97_14860); succinate dehydrogenase iron-sulfur subunit: E5E97_14865; succinate dehydrogenase cytochrome b subunit: sdhC (E5E97_14850); succinate dehydrogenase membrane anchor subunit: sdhD (E5E97_14855); succinate dehydrogenase flavoprotein subunit: frdA (E5E97_21985); succinate dehydrogenase iron-sulfur subunit: E5E97_21990; succinate dehydrogenase subunit C: E5E97_21995; succinate dehydrogenase subunit D: frdD (E5E97_22000).
  L-Threonine <=> 2-Oxobutanoate. L-Threonine <=> 2-Oxobutanoate + Ammonia (R00996, EC 4.3.1.19). Catalysed by threonine dehydratase: ilvA.
  Fe-coproporphyrin III <=> Coproporphyrin III. Fe-coproporphyrin III + 2 H+ <=> Coproporphyrin III + Fe2+ (R11329, EC 4.99.1.9). Catalysed by protoporphyrin/coproporphyrin ferrochelatase: E5E97_17710.
  Aminofructose 6-phosphate <=> Iminoerythrose 4-phosphate. Aminofructose 6-phosphate + D-Ribose 5-phosphate <=> Iminoerythrose 4-phosphate + Sedoheptulose 7-phosphate (R06590, EC 2.2.1.1). Catalysed by transketolase: tkt.
  AMP <=> ADP. ATP + AMP <=> 2 ADP (R00127, EC 2.7.4.3). Catalysed by adenylate kinase: E5E97_17715.
  IMP <=> 1-(5'-Phosphoribosyl)-5-formamido-4-imidazolecarboxamide. IMP + H2O <=> 1-(5'-Phosphoribosyl)-5-formamido-4-imidazolecarboxamide (R01127, EC 3.5.4.10). Catalysed by phosphoribosylaminoimidazolecarboxamide formyltransferase / IMP cyclohydrolase: purH (E5E97_08775).
  IMP <=> Xanthosine 5'-phosphate. IMP + NAD+ + H2O <=> Xanthosine 5'-phosphate + NADH + H+ (R01130, EC 1.1.1.205). Catalysed by IMP dehydrogenase: guaB (E5E97_17505).
  Xanthosine 5'-phosphate <=> Xanthine. Xanthosine 5'-phosphate + Diphosphate <=> Xanthine + 5-Phospho-alpha-D-ribose 1-diphosphate (R02142, EC 2.4.2.22, 2.4.2.8). Catalysed by hypoxanthine phosphoribosyltransferase: hpt (E5E97_00150); xanthine phosphoribosyltransferase: E5E97_23075.
  Xanthosine 5'-phosphate <=> Xanthosine. Xanthosine 5'-phosphate + H2O <=> Xanthosine + Orthophosphate (R02719, EC 3.1.3.5). Catalysed by 5'-nucleotidase: E5E97_14810, E5E97_21415; 5'-nucleotidase: E5E97_18585; 5'/3'-nucleotidase: surE (E5E97_08700); 5'-nucleotidase / UDP-sugar diphosphatase: E5E97_09615.
  Xanthosine <=> Xanthine. Xanthosine + Orthophosphate <=> Xanthine + alpha-D-Ribose 1-phosphate (R02297, EC 2.4.2.1). Catalysed by purine-nucleoside phosphorylase: xapA (E5E97_09365); purine-nucleoside phosphorylase: deoD (E5E97_00870), deoD (E5E97_20645); purine/pyrimidine-nucleoside phosphorylase: E5E97_16955.
  L-Asparagine <=> L-Aspartate. ATP + L-Aspartate + Ammonia <=> AMP + Diphosphate + L-Asparagine (R00483, EC 6.3.1.1). Catalysed by aspartate--ammonia ligase: E5E97_03100.
  L-Asparagine <=> L-Aspartate. L-Asparagine + H2O <=> L-Aspartate + Ammonia (R00485, EC 3.5.1.1). Catalysed by L-asparaginase: ansB (E5E97_01875), ansA (E5E97_22760).
  Sulfate <=> Adenylyl sulfate. ATP + Sulfate <=> Diphosphate + Adenylyl sulfate (R00529, EC 2.7.7.4). Catalysed by sulfate adenylyltransferase subunit 1: cysN (E5E97_00250); sulfate adenylyltransferase subunit 2: cysD (E5E97_00255).
  L-Asparagine <=> L-Aspartate. ATP + L-Aspartate + L-Glutamine + H2O <=> AMP + Diphosphate + L-Asparagine + L-Glutamate (R00578, EC 6.3.5.4). Catalysed by asparagine synthase (glutamine-hydrolysing): E5E97_18600.
  N-Acetylornithine <=> L-Ornithine. N-Acetylornithine + H2O <=> Acetate + L-Ornithine (R00669, EC 3.5.1.16). Catalysed by acetylornithine deacetylase: argE (E5E97_07235).
  Ethanol <=> Acetaldehyde. Ethanol + NAD+ <=> Acetaldehyde + NADH + H+ (R00754, EC 1.1.1.1). Catalysed by S-(hydroxymethyl)glutathione dehydrogenase / alcohol dehydrogenase: E5E97_05275; acetaldehyde dehydrogenase / alcohol dehydrogenase: adhE (E5E97_18400); alcohol dehydrogenase: yiaY (E5E97_12380).
  5-Phosphoribosylamine <=> 5-Phospho-alpha-D-ribose 1-diphosphate. 5-Phosphoribosylamine + Diphosphate + L-Glutamate <=> L-Glutamine + 5-Phospho-alpha-D-ribose 1-diphosphate + H2O (R01072, EC 2.4.2.14). Catalysed by amidophosphoribosyltransferase: purF (E5E97_14585).
  L-Leucine <=> 4-Methyl-2-oxopentanoate. L-Leucine + 2-Oxoglutarate <=> 4-Methyl-2-oxopentanoate + L-Glutamate (R01090, EC 2.6.1.42). Catalysed by branched-chain amino acid aminotransferase: E5E97_03730.
  Butanoyl-CoA <=> Crotonoyl-CoA. Butanoyl-CoA + NAD+ <=> Crotonoyl-CoA + NADH + H+ (R01171, EC 1.3.1.44). Catalysed by enoyl-[acyl-carrier protein] reductase / trans-2-enoyl-CoA reductase (NAD+): E5E97_04075, E5E97_18465.
  alpha-D-Glucose <=> beta-D-Glucose (R01602, EC 5.1.3.3). Catalysed by aldose 1-epimerase: galM (E5E97_03300), E5E97_12170.
  beta-D-Glucose <=> beta-D-Glucose 6-phosphate. ATP + beta-D-Glucose <=> ADP + beta-D-Glucose 6-phosphate (R01600, EC 2.7.1.2). Catalysed by glucokinase: E5E97_11410.
  beta-D-Glucose <=> beta-D-Glucose 6-phosphate. Polyphosphate + beta-D-Glucose <=> Polyphosphate + beta-D-Glucose 6-phosphate (R02187, EC 2.7.1.63). Catalysed by polyphosphate glucokinase: E5E97_09155.
  Apo-[acyl-carrier protein] <=> Acyl-carrier protein. CoA + Apo-[acyl-carrier protein] <=> Adenosine 3',5'-bisphosphate + Acyl-carrier protein (R01625, EC 2.7.8.7). Catalysed by enterobactin synthetase component D / holo-[acyl-carrier protein] synthase: E5E97_17625.
  alpha-D-Glucose <=> alpha-D-Glucose 6-phosphate. ATP + alpha-D-Glucose <=> ADP + alpha-D-Glucose 6-phosphate (R01786, EC 2.7.1.2). Catalysed by glucokinase: E5E97_11410.
  (S)-3-Hydroxybutanoyl-CoA <=> Acetoacetyl-CoA. (S)-3-Hydroxybutanoyl-CoA + NAD+ <=> Acetoacetyl-CoA + NADH + H+ (R01975, EC 1.1.1.35). Catalysed by 3-hydroxyacyl-CoA dehydrogenase / enoyl-CoA hydratase / 3-hydroxybutyryl-CoA epimerase: fadJ (E5E97_16875); 3-hydroxyacyl-CoA dehydrogenase / enoyl-CoA hydratase / 3-hydroxybutyryl-CoA epimerase / enoyl-CoA isomerase: fadB (E5E97_04885).
  alpha-D-Glucose <=> alpha-D-Glucose 6-phosphate. Polyphosphate + alpha-D-Glucose <=> Polyphosphate + alpha-D-Glucose 6-phosphate (R02189, EC 2.7.1.63). Catalysed by polyphosphate glucokinase: E5E97_09155.
  N-Acetylornithine <=> N-Acetyl-L-glutamate 5-semialdehyde. N-Acetylornithine + 2-Oxoglutarate <=> N-Acetyl-L-glutamate 5-semialdehyde + L-Glutamate (R02283, EC 2.6.1.11). Catalysed by acetylornithine/N-succinyldiaminopimelate aminotransferase: E5E97_21840.
  Prunasin <=> Mandelonitrile. Prunasin + H2O <=> Mandelonitrile + D-Glucose (R02558, EC 3.2.1.21). Catalysed by beta-glucosidase: E5E97_18775.
  Long-chain alcohol <=> Wax ester. Long-chain acyl-CoA + Long-chain alcohol <=> CoA + Wax ester (R13459, EC 2.3.1.75). Catalysed by wax synthase / diacylglycerol O-acyltransferase: E5E97_16290.
  (R,R)-Butane-2,3-diol <=> (R)-Acetoin. (R,R)-Butane-2,3-diol + NAD+ <=> (R)-Acetoin + NADH + H+ (R02946, EC 1.1.1.4). Catalysed by meso-butanediol dehydrogenase / (S,S)-butanediol dehydrogenase / diacetyl reductase: E5E97_02765.
  Prunasin <=> Amygdalin. Prunasin + D-Glucose <=> Amygdalin + H2O (R02985, EC 3.2.1.21). Catalysed by beta-glucosidase: E5E97_18775.
  (S)-3-Hydroxybutanoyl-CoA <=> Crotonoyl-CoA. (S)-3-Hydroxybutanoyl-CoA <=> Crotonoyl-CoA + H2O (R03026, EC 4.2.1.17). Catalysed by 3-hydroxyacyl-CoA dehydrogenase / enoyl-CoA hydratase / 3-hydroxybutyryl-CoA epimerase: fadJ; 3-hydroxyacyl-CoA dehydrogenase / enoyl-CoA hydratase / 3-hydroxybutyryl-CoA epimerase / enoyl-CoA isomerase: fadB.
  Links (S)-2-Methylbutanoyl-CoA and CoA. (S)-2-Methylbutanoyl-CoA + Enzyme N6-(dihydrolipoyl)lysine <=> CoA + [Dihydrolipoyllysine-residue (2-methylpropanoyl)transferase] S-(2-methylbutanoyl)dihydrolipoyllysine (R03174, EC 2.3.1.168). Catalysed by 2-oxoisovalerate dehydrogenase E2 component (dihydrolipoyl transacylase): E5E97_19695.
  (S,S)-Butane-2,3-diol <=> (S)-Acetoin. (S,S)-Butane-2,3-diol + NAD+ <=> (S)-Acetoin + NADH + H+ (R03707, EC 1.1.1.76). Catalysed by meso-butanediol dehydrogenase / (S,S)-butanediol dehydrogenase / diacetyl reductase: E5E97_02765.
  5-Phosphoribosylamine <=> 5'-Phosphoribosylglycinamide. ATP + 5-Phosphoribosylamine + Glycine <=> ADP + Orthophosphate + 5'-Phosphoribosylglycinamide (R04144, EC 6.3.4.13). Catalysed by phosphoribosylamine---glycine ligase: purD (E5E97_08770).
  5'-Phosphoribosylglycinamide <=> 5'-Phosphoribosyl-N-formylglycinamide. 10-Formyltetrahydrofolate + 5'-Phosphoribosylglycinamide <=> Tetrahydrofolate + 5'-Phosphoribosyl-N-formylglycinamide (R04325, EC 2.1.2.2). Catalysed by phosphoribosylglycinamide formyltransferase 1: purN (E5E97_19480).
  5'-Phosphoribosyl-N-formylglycinamide <=> 2-(Formamido)-N1-(5'-phosphoribosyl)acetamidine. ATP + 5'-Phosphoribosyl-N-formylglycinamide + L-Glutamine + H2O <=> ADP + Orthophosphate + 2-(Formamido)-N1-(5'-phosphoribosyl)acetamidine + L-Glutamate (R04463, EC 6.3.5.3). Catalysed by phosphoribosylformylglycinamidine synthase: purL (E5E97_14055).
  2-(Formamido)-N1-(5'-phosphoribosyl)acetamidine <=> Aminoimidazole ribotide. ATP + 2-(Formamido)-N1-(5'-phosphoribosyl)acetamidine <=> ADP + Orthophosphate + Aminoimidazole ribotide (R04208, EC 6.3.3.1). Catalysed by phosphoribosylformylglycinamidine cyclo-ligase: purM (E5E97_19475).
  Aminoimidazole ribotide <=> 5-Carboxyamino-1-(5-phospho-D-ribosyl)imidazole. ATP + Aminoimidazole ribotide + HCO3- <=> ADP + Orthophosphate + 5-Carboxyamino-1-(5-phospho-D-ribosyl)imidazole (R07404, EC 6.3.4.18). Catalysed by 5-(carboxyamino)imidazole ribonucleotide synthase: E5E97_03990.
  5-Carboxyamino-1-(5-phospho-D-ribosyl)imidazole <=> 1-(5-Phospho-D-ribosyl)-5-amino-4-imidazolecarboxylate (R07405, EC 5.4.99.18). Catalysed by 5-(carboxyamino)imidazole ribonucleotide mutase: purE (E5E97_03985), purE (E5E97_05530).
  1-(5-Phospho-D-ribosyl)-5-amino-4-imidazolecarboxylate <=> 1-(5'-Phosphoribosyl)-5-amino-4-(N-succinocarboxamide)-imidazole. ATP + 1-(5-Phospho-D-ribosyl)-5-amino-4-imidazolecarboxylate + L-Aspartate <=> ADP + Orthophosphate + 1-(5'-Phosphoribosyl)-5-amino-4-(N-succinocarboxamide)-imidazole (R04591, EC 6.3.2.6). Catalysed by phosphoribosylaminoimidazole-succinocarboxamide synthase: E5E97_09060.
  1-(5'-Phosphoribosyl)-5-amino-4-(N-succinocarboxamide)-imidazole <=> 1-(5'-Phosphoribosyl)-5-amino-4-imidazolecarboxamide. 1-(5'-Phosphoribosyl)-5-amino-4-(N-succinocarboxamide)-imidazole <=> Fumarate + 1-(5'-Phosphoribosyl)-5-amino-4-imidazolecarboxamide (R04559, EC 4.3.2.2). Catalysed by adenylosuccinate lyase: purB (E5E97_12005).
  1-(5'-Phosphoribosyl)-5-amino-4-imidazolecarboxamide <=> 1-(5'-Phosphoribosyl)-5-formamido-4-imidazolecarboxamide. 10-Formyltetrahydrofolate + 1-(5'-Phosphoribosyl)-5-amino-4-imidazolecarboxamide <=> Tetrahydrofolate + 1-(5'-Phosphoribosyl)-5-formamido-4-imidazolecarboxamide (R04560, EC 2.1.2.3). Catalysed by phosphoribosylaminoimidazolecarboxamide formyltransferase / IMP cyclohydrolase: purH.
  5'-Phosphoribosylglycinamide <=> 5'-Phosphoribosyl-N-formylglycinamide. Formate + ATP + 5'-Phosphoribosylglycinamide <=> ADP + Orthophosphate + 5'-Phosphoribosyl-N-formylglycinamide (R06974, EC 6.3.1.21). Catalysed by phosphoribosylglycinamide formyltransferase 2: purT (E5E97_17055).
  (2S,3S)-3-Hydroxy-2-methylbutanoyl-CoA <=> 2-Methylacetoacetyl-CoA. (2S,3S)-3-Hydroxy-2-methylbutanoyl-CoA + NAD+ <=> 2-Methylacetoacetyl-CoA + NADH + H+ (R04203, EC 1.1.1.35). Catalysed by 3-hydroxyacyl-CoA dehydrogenase / enoyl-CoA hydratase / 3-hydroxybutyryl-CoA epimerase: fadJ; 3-hydroxyacyl-CoA dehydrogenase / enoyl-CoA hydratase / 3-hydroxybutyryl-CoA epimerase / enoyl-CoA isomerase: fadB.
  (2S,3S)-3-Hydroxy-2-methylbutanoyl-CoA <=> 2-Methylbut-2-enoyl-CoA. (2S,3S)-3-Hydroxy-2-methylbutanoyl-CoA <=> 2-Methylbut-2-enoyl-CoA + H2O (R04204, EC 4.2.1.17). Catalysed by 3-hydroxyacyl-CoA dehydrogenase / enoyl-CoA hydratase / 3-hydroxybutyryl-CoA epimerase: fadJ; 3-hydroxyacyl-CoA dehydrogenase / enoyl-CoA hydratase / 3-hydroxybutyryl-CoA epimerase / enoyl-CoA isomerase: fadB.
  2-Octaprenyl-6-methoxy-1,4-benzoquinone <=> 2-Octaprenyl-3-methyl-6-methoxy-1,4-benzoquinone. 2-Octaprenyl-6-methoxy-1,4-benzoquinone + S-Adenosyl-L-methionine <=> 2-Octaprenyl-3-methyl-6-methoxy-1,4-benzoquinone + S-Adenosyl-L-homocysteine (R04990). Catalysed by demethylmenaquinone methyltransferase / 2-methoxy-6-polyprenyl-1,4-benzoquinol methylase: ubiE.
  2-Octaprenyl-3-methyl-5-hydroxy-6-methoxy-1,4-benzoquinone <=> Ubiquinone-8. 2-Octaprenyl-3-methyl-5-hydroxy-6-methoxy-1,4-benzoquinone + S-Adenosyl-L-methionine <=> Ubiquinone-8 + S-Adenosyl-L-homocysteine (R05614, EC 2.1.1.64). Catalysed by 2-polyprenyl-6-hydroxyphenyl methylase / 3-demethylubiquinone-9 3-methyltransferase: ubiG.
  meso-2,3-Butanediol <=> (R)-Acetoin. meso-2,3-Butanediol + NAD+ <=> (R)-Acetoin + NADH + H+ (R10505, EC 1.1.1.-). Catalysed by meso-butanediol dehydrogenase / (S,S)-butanediol dehydrogenase / diacetyl reductase: E5E97_02765.
  UDP-glucose <=> D-Glucose 1-phosphate. UTP + D-Glucose 1-phosphate <=> Diphosphate + UDP-glucose (R00289, EC 2.7.7.9). Catalysed by UTP--glucose-1-phosphate uridylyltransferase: galU (E5E97_13590), galU (E5E97_23500).
  D-Fructose <=> D-Fructose 6-phosphate. ATP + D-Fructose <=> ADP + D-Fructose 6-phosphate (R00760, EC 2.7.1.4). Catalysed by fructokinase: E5E97_08465, E5E97_20475.
  Sucrose <=> D-Fructose. Sucrose + H2O <=> D-Fructose + D-Glucose (R00801, EC 3.2.1.20, 3.2.1.26). Catalysed by alpha-glucosidase: malZ (E5E97_03515); beta-fructofuranosidase: E5E97_20465.
  (S)-3-Methyl-2-oxopentanoic acid + Enzyme N6-(lipoyl)lysine <=> [Dihydrolipoyllysine-residue (2-methylpropanoyl)transferase] S-(2-methylbutanoyl)dihydrolipoyllysine + CO2 (R04225, EC 1.2.4.4). Catalysed by 2-oxoisovalerate dehydrogenase E1 component subunit alpha: pdhA (E5E97_19705); 2-oxoisovalerate dehydrogenase E1 component subunit beta: E5E97_19700.
  Enzyme N6-(dihydrolipoyl)lysine + NAD+ <=> Enzyme N6-(lipoyl)lysine + NADH + H+ (R07618, EC 1.8.1.4). Catalysed by dihydrolipoyl dehydrogenase: lpdA.
  Sinigrin-6-phosphate + H2O <=> Allyl isothiocyanate + Sulfate + D-Glucose 6-phosphate (R13792, EC 3.2.1.86). Catalysed by 6-phospho-beta-glucosidase: E5E97_17190.

Other genes on the map
  glpE (E5E97_04695): thiosulfate sulfurtransferase GlpE [K02439; EC 2.8.1.1]
  plsX (E5E97_16400): phosphate acyltransferase PlsX [K03621; EC 2.3.1.274]
  E5E97_22350: TauD/TfdA family dioxygenase [K22874; EC 1.14.20.9, 1.14.20.10]
  E5E97_22355: paerucumarin biosynthesis protein PvcA [K22952; EC 4.1.99.24]
  E5E97_13935: SCP2 domain-containing protein [K24843]

Modules complete in this genome
  Valine/isoleucine biosynthesis, pyruvate => valine / 2-oxobutanoate => isoleucine (M00019)
  Cysteine biosynthesis, serine => cysteine (M00021)
  Shikimate pathway, phosphoenolpyruvate + erythrose-4P => chorismate (M00022)
  Tryptophan biosynthesis, chorismate => tryptophan (M00023)
  Phenylalanine biosynthesis, chorismate => phenylpyruvate => phenylalanine (M00024)
  Riboflavin biosynthesis, plants and bacteria, GTP => riboflavin/FMN/FAD (M00125)
  Histidine biosynthesis, PRPP => histidine (M00026)
  Glyoxylate cycle (M00012)
  Menaquinone biosynthesis, chorismate (+ polyprenyl-PP) => menaquinol (M00116)
  Ubiquinone biosynthesis, prokaryotes, chorismate (+ polyprenyl-PP) => ubiquinol (M00117)
  Threonine biosynthesis, aspartate => homoserine => threonine (M00018)
  Heme biosynthesis, plants and bacteria, glutamate => heme (M00121)
  Leucine biosynthesis, 2-oxoisovalerate => 2-oxoisocaproate (M00432)
  Siroheme biosynthesis, glutamyl-tRNA => siroheme (M00846)
  Ubiquinone biosynthesis, O2-independent, prokaryotes, chorismate (+ polyprenyl-PP) => ubiquinol (M00989)
